Oxidative Phosphorylation in an organism or community that the file does not name
Subsystem of SRR9274925.asm1 (Gibbons-Lab/2021_microbiome_course_data), a genome-scale metabolic model of an organism or community that the file does not name. It holds 10 reactions and 15 genes.
The model file names no subsystems; reactions are grouped by the subsystem or pathway that their identifiers have in BiGG, VMH, KEGG or MetaCyc, so a group may be only a fragment of its pathway.

reaction | equation | compartment | EC | gene rule | PMID
ATPS4rpp: ATP synthase (four protons for one ATP) (periplasm) | ADP [cytosol] + 4 H+ [periplasm] + Phosphate [cytosol] ⇌ ATP [cytosol] + H2O [cytosol] + 3 H+ [cytosol] | several | 3.6.3.14 | (k141_25_69 and k141_25_71) or (k141_25_69 and k141_25_70 and k141_25_71) | -
CA2abc: Calcium transport via ABC system | ATP [cytosol] + Calcium [extracellular space] + H2O [cytosol] → ADP [cytosol] + Calcium [cytosol] + H+ [cytosol] + Phosphate [cytosol] | several | 3.6.3.8 | k141_29_21 | -
CYTBD: Cytochrome oxidase bd (ubiquinol-8: 2 protons) | 2 H+ [cytosol] + 0.5 O2 [cytosol] + Ubiquinol-8 [cytosol] → H2O [cytosol] + 2 H+ [extracellular space] + Ubiquinone-8 [cytosol] | several | - | k141_24_7 | -
NADTRHD: NAD transhydrogenase | NAD+ + NADPH → NADH + NADP+ | cytosol | 1.6.1.1, 1.6.1.2, 1.6.1.3 | k141_37_11 or (k141_37_11 and k141_37_13) or (k141_37_11 and k141_37_12 and k141_37_13) | -
PPK: Polyphosphate kinase | ATP + Phosphate → ADP + Diphosphate | cytosol | - | k141_39_34 or k141_9_18 | -
PPK2: Polyphosphate kinase | ATP + Diphosphate → ADP + Inorganic triphosphate | cytosol | - | k141_39_34 or k141_9_18 | -
SUCD4: Succinate dehyrdogenase | FADH2 + Ubiquinone-8 → FAD + Ubiquinol-8 | cytosol | - | k141_17_28 and k141_17_29 | -
SUCDi: Succinate dehydrogenase (irreversible) | Ubiquinone-8 + Succinate → Fumarate + Ubiquinol-8 | cytosol | - | k141_17_28 or (k141_17_28 and k141_17_29) | -
THD2pp: NAD(P) transhydrogenase (periplasm) | 2 H+ [periplasm] + NADH [cytosol] + NADP+ [cytosol] → 2 H+ [cytosol] + NAD+ [cytosol] + NADPH [cytosol] | several | 1.6.1.1 | k141_37_11 and k141_37_13 | -
TRDR: Thioredoxin reductase (NADPH) | H+ + NADPH + Oxidized thioredoxin → NADP+ + Reduced thioredoxin | cytosol | 1.6.4.5, 1.8.1.9 | k141_16_28 or k141_29_36 or (k141_29_36 and k141_43_89) | -

Genes: k141_25_69, k141_25_71, k141_25_70, k141_29_21, k141_24_7, k141_37_11, k141_37_13, k141_37_12, k141_39_34, k141_9_18, k141_17_28, k141_17_29, k141_16_28, k141_29_36, k141_43_89